Pathway: C5-Branched dibasic acid metabolism - Bacillus cereus B4264
KEGG pathway bcb00660
Organism: Bacillus cereus B4264 (Prokaryotes > Bacteria > Bacilli > Bacillus)
Genes are placed on KEGG's reference pathway by orthology. The organism may not use every step.
Class: Metabolism > Carbohydrate metabolism

[Isoleucine biosynthesis, pyruvate => 2-oxobutanoate (module M00535, partly present)]
Step 1: Pyruvate => (R)-2-Methylmalate. Reaction R07399. No gene is listed for this step.
Step 2: (R)-2-Methylmalate <=> 2-Methylmaleate. (R)-2-Methylmalate <=> 2-Methylmaleate + H2O (R03896, EC 4.2.1.35). Catalysed by 3-isopropylmalate/(R)-2-methylmalate dehydratase large subunit: leuC (BCB4264_A1455); 3-isopropylmalate/(R)-2-methylmalate dehydratase small subunit: leuD (BCB4264_A1456).
Step 3: 2-Methylmaleate <=> D-erythro-3-Methylmalate. 2-Methylmaleate + H2O <=> D-erythro-3-Methylmalate (R03898, EC 4.2.1.35). Catalysed by 3-isopropylmalate/(R)-2-methylmalate dehydratase large subunit: leuC; 3-isopropylmalate/(R)-2-methylmalate dehydratase small subunit: leuD.
Step 4: D-erythro-3-Methylmalate <=> 2-Oxobutanoate. 2-Oxobutanoate + CO2 + NADH + H+ <=> D-erythro-3-Methylmalate + NAD+ (R00994, EC 1.1.1.85). Catalysed by 3-isopropylmalate dehydrogenase: leuB (BCB4264_A1454).

[Further reactions]
  Pyruvate => (S)-2-Acetolactate. (S)-2-Acetolactate + CO2 <=> 2 Pyruvate (R00226, EC 2.2.1.6). Catalysed by acetolactate synthase I/II/III large subunit: ilvB2 (BCB4264_A1851), alsS (BCB4264_A0920), ilvB (BCB4264_A1450); acetolactate synthase I/III small subunit: BCB4264_A1852, ilvN (BCB4264_A1451).
  (S)-2-Acetolactate => (R)-Acetoin. (S)-2-Acetolactate <=> (R)-Acetoin + CO2 (R02948, EC 4.1.1.5). Catalysed by acetolactate decarboxylase: alsD (BCB4264_A0921).
  Itaconate <=> Itaconyl-CoA. ATP + Itaconate + CoA <=> ADP + Orthophosphate + Itaconyl-CoA (R02404, EC 6.2.1.5). Catalysed by succinyl-CoA synthetase alpha subunit: sucD (BCB4264_A3933); succinyl-CoA synthetase beta subunit: sucC (BCB4264_A3934).
